Tyrosine metabolism in Enterococcus faecalis Ned10
Subsystem of AGORA2 Enterococcus faecalis Ned10, a genome-scale metabolic model of Enterococcus faecalis Ned10, version 2.01. It holds 5 reactions and 6 genes.

1. 3-Hydroxy-L-Tyrosine Carboxy-Lyase (3HLYTCL), EC 4.1.1.28
   L-dopa + H+ => CO2 + Dopamine  (cytosol)
   Genes: 1158657.3.592.peg

2. prephenate dehydrogenase (PPND), EC 1.3.1.12
   NAD+ + Prephenate => 3-(4-hydroxyphenyl)pyruvate + CO2 + NADH  (cytosol)
   Genes: 1158657.3.1452_15.peg

3. Tyrosine Transaminase (TYRTA), EC 2.6.1.1, 2.6.1.5, 2.6.1.57, 2.6.1.9
   2-Oxoglutarate + L-tyrosine <=> 3-(4-hydroxyphenyl)pyruvate + L-glutamate  (cytosol)
   Genes: 1158657.3.161_21.peg or 1158657.3.2048_21.peg or 1158657.3.838_21.peg

4. PrephenateNADP+ oxidoreductase(decarboxylating) (PPND2), EC 1.3.1.13
   NADP+ + Prephenate => 3-(4-hydroxyphenyl)pyruvate + CO2 + NADPH  (cytosol)
   Genes: UM7_RS11430

5. L-Tyrosine Carboxy-Lyase (TYRCBOX), EC 4.1.1.25, 4.1.1.28
   H+ + L-tyrosine => CO2 + Tyramine  (cytosol)
   Genes: 1158657.3.592.peg

Genes: 1158657.3.592.peg, 1158657.3.1452_15.peg, UM7_RS11430, 1158657.3.161_21.peg, 1158657.3.2048_21.peg, 1158657.3.838_21.peg